1496.2546.PATRIC.KEGGprot.bhi (csbl/cdifficile_diet_interactions): Sulfur metabolism
Organism: an organism or community that the file does not name
4 reactions and 5 genes.
The model file names no subsystems; reactions are grouped by the subsystem or pathway that their identifiers have in BiGG, VMH, KEGG or MetaCyc, so a group may be only a fragment of its pathway.
Identifiers like pam:PANA_1376 are KEGG genes, often of other species, which seem to stand in for this genome's matching genes.

1. alkanesulfonate, reduced-FMN:oxygen oxidoreductase (rxn07204_c), EC 1.14.14.5
   Alkanesulfonate + O2 + FMNH2 ⇌ H2O + FMN + Sulfite + RCHO  (cytosol)
   Genes: pam:PANA_1376

2. thiosulfate:cyanide sulfurtranserase (rxn01416_c), EC 2.8.1.1
   HCN + H2S2O3 ⇌ Thiocyanate + H+ + Sulfite  (cytosol)
   Genes: cdf:CD630_15350

3. 3'-Phospho-5'-Adenylyl Sulfate 3'-Phosphohydrolase (rxn33222_c), EC 3.1.3.7
   H2O + 3-phosphoadenylylsulfate → Phosphate + APS  (cytosol)
   Genes: oho:Oweho_1258 or cdc:CD196_1175

4. dimethyl sulfide:menaquinone oxidoreductase (rxn16343_c), EC 1.8.5.3
   Methyl sulfide + H2O + mql7 ⇌ DMSO + Menaquinol  (cytosol)
   Genes: vfi:VF_A0081

Genes: pam:PANA_1376, oho:Oweho_1258, cdc:CD196_1175, cdf:CD630_15350, vfi:VF_A0081